Galactose metabolism in an organism or community that the file does not name
Subsystem of FNED7-bin-6_model_KBase_model (celawson87/reverseEcology), a genome-scale metabolic model of an organism or community that the file does not name. It holds 10 reactions and 10 genes.
The model file names no subsystems; reactions are grouped by the subsystem or pathway that their identifiers have in BiGG, VMH, KEGG or MetaCyc, so a group may be only a fragment of its pathway.

1. ATP:D-tagatose-6-phosphate 1-phosphotransferase (rxn02314_c0), EC 2.7.1.11, 2.7.1.144, 2.7.1.56
   ATP + D-Tagatose 6-phosphate ⇌ ADP + H+ + D-Tagatose 1,6-biphosphate  (cytosol_0)
   Genes: ((FNED7-bin-6.genome.CDS.1772)) or ((FNED7-bin-6.genome.CDS.1815))

2. D tagatose 1 6 bisphosphate D glyceraldehyde 3 phosphate lyase glycerone phosphate forming (rxn00787_c0), EC 4.1.2.40
   D-Tagatose 1,6-biphosphate ⇌ Glycerone-phosphate + Glyceraldehyde3-phosphate  (cytosol_0)
   Genes: FNED7-bin-6.genome.CDS.2309

3. 2 dehydro 3 deoxy D galactonate 6 phosphate D glyceraldehyde 3 phosphate lyase pyruvate forming (rxn00783_c0), EC 4.1.2.21, 4.1.2.55
   2-Dehydro-3-deoxy-D-galactonate 6-phosphate ⇌ Pyruvate + Glyceraldehyde3-phosphate  (cytosol_0)
   Genes: FNED7-bin-6.genome.CDS.2121

4. UDPglucose 4-epimerase (rxn00214_c0), EC 5.1.3.2
   UDP-glucose ⇌ UDP-galactose  (cytosol_0)
   Genes: FNED7-bin-6.genome.CDS.1814 or FNED7-bin-6.genome.CDS.2297 or FNED7-bin-6.genome.CDS.2301 or FNED7-bin-6.genome.CDS.2283

5. UTP alpha D galactose 1 phosphate uridylyltransferase (rxn00355_c0), EC 2.7.7.10
   UTP + D-Galactose 1-phosphate ⇌ PPi + UDP-galactose  (cytosol_0)
   Genes: FNED7-bin-6.genome.CDS.1813

6. a-galactosidase (stachyose) (rxn02596_c0), EC 3.2.1.22
   H2O + Stachyose → Galactose + Melitose  (cytosol_0)
   Genes: FNED7-bin-6.genome.CDS.1811

7. melibiose galactohydrolase (rxn00817_c0), EC 3.2.1.22
   H2O + Melibiose ⇌ D-Glucose + Galactose  (cytosol_0)
   Genes: FNED7-bin-6.genome.CDS.1811

8. ATP:D-galactose 1-phosphotransferase (rxn00808_c0), EC 2.7.1.6
   ATP + Galactose ⇌ ADP + H+ + D-Galactose 1-phosphate  (cytosol_0)
   Genes: FNED7-bin-6.genome.CDS.1815

9. Raffinose galactohydrolase (rxn00818_c0), EC 3.2.1.22
   H2O + Melitose → Sucrose + Galactose  (cytosol_0)
   Genes: FNED7-bin-6.genome.CDS.1811

10. rxn03838 (rxn03838_c0), EC 3.2.1.22
   H2O + Manninotriose → Galactose + Melibiose  (cytosol_0)
   Genes: FNED7-bin-6.genome.CDS.1811